One subsystem of iBsu1147_modify-checkpoint (tibbdc/ecBSU1), a genome-scale metabolic model of Bacillus subtilis subsp. subtilis str. 168: 4 reactions and 13 genes.
The model file names no subsystems; reactions are grouped by the subsystem or pathway that their identifiers have in BiGG, VMH, KEGG or MetaCyc, so a group may be only a fragment of its pathway.

1. Manganese-dependent inorganic pyrophosphatase (EC 3.6.1.1);Inorganic pyrophospatase PpaX(BSU34970)
   H2O + Pyrophosphate → 2 H+ + 2 Orthophosphate  (cytosol)
   Genes: ppaC [BSU40550] or ppaX [BSU34970]

2. Thioredoxin reductase (EC 1.8.1.9);thioredoxin reductase (NADPH)(BSU03270)
   H+ + NADPH + Oxidized thioredoxin ⇌ NADP+ + Reduced thioredoxin  (cytosol)
   Genes: trxB [BSU34790]

3. Nitrite reductase [NAD(P)H] small subunit (EC 1.7.1.4);Nitrite reductase [NAD(P)H] large subunit (EC 1.7.1.4)(BSU03300);Assimilatory nitrate reductase large subunit (EC:1.7.99.4)(BSU03310);Nitrite reductase [NAD(P)H] large subunit (EC 1.7.1.4)(BSU03320)
   5 H+ + 3 NADH + Nitrite → 2 H2O + 3 NAD+ + NH3  (cytosol)
   Genes: nasE [BSU03290] and nasD [BSU03300]

4. ATP synthase beta chain (EC 3.6.3.14);ATP synthase alpha chain (EC 3.6.3.14)(BSU36830);ATP synthase epsilon chain (EC 3.6.3.14)(BSU36800);ATP synthase gamma chain (EC 3.6.3.14)(BSU36820);ATP synthase delta chain (EC 3.6.3.14)(BSU36840);ATP synthase B chain (EC 3.6.3.14)(BSU36850);ATP synthase C chain (EC 3.6.3.14)(BSU36860);ATP synthase A chain (EC 3.6.3.14)(BSU36870);ATP synthase protein I(BSU36880)
   ADP [cytosol] + 4 H+, extracellular [extracellular space] + Orthophosphate [cytosol] → ATP [cytosol] + H2O [cytosol] + 3 H+ [cytosol]
   Genes: atpC [BSU36800] and atpD [BSU36810] and atpG [BSU36820] and atpA [BSU36830] and atpH [BSU36840] and atpF [BSU36850] and atpE [BSU36860] and atpB [BSU36870]

Genes: ppaC, ppaX, trxB, nasE, nasD, atpC, atpD, atpG, atpA, atpH, atpF, atpE, atpB

Subsystem: Oxidative Phosphorylation